A KEGG organism pathway
Organism: Nitratidesulfovibrio vulgaris DP4 (Prokaryotes > Bacteria > Thermodesulfobacteriota > Nitratidesulfovibrio)
Derived from the reference map by orthology, which does not show that the pathway is active here.

Reaction sequence 1
1) IMP => Xanthosine 5'-phosphate. IMP + NAD+ + H2O <=> Xanthosine 5'-phosphate + NADH + H+ (R01130, EC 1.1.1.205). Catalysed by IMP dehydrogenase: Dvul_1949.
2) Xanthosine 5'-phosphate => GMP. ATP + Xanthosine 5'-phosphate + Ammonia <=> AMP + Diphosphate + GMP (R01230, EC 6.3.5.2). Catalysed by GMP synthase (glutamine-hydrolysing): Dvul_1950. Alternatively: ATP + Xanthosine 5'-phosphate + L-Glutamine + H2O <=> AMP + Diphosphate + GMP + L-Glutamate (R01231, EC 6.3.5.2). Catalysed by GMP synthase (glutamine-hydrolysing): Dvul_1950.
3) GMP <=> GDP. ATP + GMP <=> ADP + GDP (R00332, EC 2.7.4.8). Catalysed by guanylate kinase: Dvul_2084.
4) GDP <=> GTP. ATP + GDP <=> ADP + GTP (R00330, EC 2.7.4.6). Catalysed by nucleoside-diphosphate kinase: Dvul_0925.

Reaction sequence 2
1) IMP => N6-(1,2-Dicarboxyethyl)-AMP. GTP + IMP + L-Aspartate <=> GDP + Orthophosphate + N6-(1,2-Dicarboxyethyl)-AMP (R01135, EC 6.3.4.4). Catalysed by adenylosuccinate synthase: Dvul_0183.
2) N6-(1,2-Dicarboxyethyl)-AMP => AMP. N6-(1,2-Dicarboxyethyl)-AMP <=> Fumarate + AMP (R01083, EC 4.3.2.2). Catalysed by adenylosuccinate lyase: Dvul_0426.
3) AMP <=> ADP. ATP + AMP <=> 2 ADP (R00127, EC 2.7.4.3). Catalysed by adenylate kinase: Dvul_1235.
4) ADP <=> ATP. ATP + NDP <=> ADP + Nucleoside triphosphate (R00331, EC 2.7.4.6). Catalysed by nucleoside-diphosphate kinase: Dvul_0925.

Reaction sequence 3 (genes listed for only part of it)
1) 5-Phospho-alpha-D-ribose 1-diphosphate + L-Glutamine => 5-Phosphoribosylamine. 5-Phosphoribosylamine + Diphosphate + L-Glutamate <=> L-Glutamine + 5-Phospho-alpha-D-ribose 1-diphosphate + H2O (R01072, EC 2.4.2.14). Catalysed by amidophosphoribosyltransferase: Dvul_2807.
2) 5-Phosphoribosylamine => 5'-Phosphoribosylglycinamide. ATP + 5-Phosphoribosylamine + Glycine <=> ADP + Orthophosphate + 5'-Phosphoribosylglycinamide (R04144, EC 6.3.4.13). Catalysed by phosphoribosylamine---glycine ligase: Dvul_2453.
3) 5'-Phosphoribosylglycinamide => 5'-Phosphoribosyl-N-formylglycinamide. 10-Formyltetrahydrofolate + 5'-Phosphoribosylglycinamide <=> Tetrahydrofolate + 5'-Phosphoribosyl-N-formylglycinamide (R04325, EC 2.1.2.2). Catalysed by phosphoribosylglycinamide formyltransferase 1: Dvul_2234. Alternatively: Formate + ATP + 5'-Phosphoribosylglycinamide <=> ADP + Orthophosphate + 5'-Phosphoribosyl-N-formylglycinamide (R06974, EC 6.3.1.21). Catalysed by phosphoribosylglycinamide formyltransferase 2: Dvul_2246.
4) 5'-Phosphoribosyl-N-formylglycinamide => 2-(Formamido)-N1-(5'-phosphoribosyl)acetamidine. ATP + 5'-Phosphoribosyl-N-formylglycinamide + L-Glutamine + H2O <=> ADP + Orthophosphate + 2-(Formamido)-N1-(5'-phosphoribosyl)acetamidine + L-Glutamate (R04463, EC 6.3.5.3). Catalysed by phosphoribosylformylglycinamidine synthase subunit PurQ / glutaminase: Dvul_1512; phosphoribosylformylglycinamidine synthase subunit PurSL: Dvul_0206.
5) 2-(Formamido)-N1-(5'-phosphoribosyl)acetamidine => Aminoimidazole ribotide. ATP + 2-(Formamido)-N1-(5'-phosphoribosyl)acetamidine <=> ADP + Orthophosphate + Aminoimidazole ribotide (R04208, EC 6.3.3.1). Catalysed by phosphoribosylformylglycinamidine cyclo-ligase: Dvul_1668.
6) Aminoimidazole ribotide => 5-Carboxyamino-1-(5-phospho-D-ribosyl)imidazole. Reaction R07404. No gene is listed for this step.
7) 5-Carboxyamino-1-(5-phospho-D-ribosyl)imidazole <=> 1-(5-Phospho-D-ribosyl)-5-amino-4-imidazolecarboxylate (R07405, EC 5.4.99.18). Catalysed by 5-(carboxyamino)imidazole ribonucleotide mutase: Dvul_2454.
8) 1-(5-Phospho-D-ribosyl)-5-amino-4-imidazolecarboxylate <=> 1-(5'-Phosphoribosyl)-5-amino-4-(N-succinocarboxamide)-imidazole. ATP + 1-(5-Phospho-D-ribosyl)-5-amino-4-imidazolecarboxylate + L-Aspartate <=> ADP + Orthophosphate + 1-(5'-Phosphoribosyl)-5-amino-4-(N-succinocarboxamide)-imidazole (R04591, EC 6.3.2.6). Catalysed by phosphoribosylaminoimidazole-succinocarboxamide synthase: Dvul_2179.
9) 1-(5'-Phosphoribosyl)-5-amino-4-(N-succinocarboxamide)-imidazole <=> 1-(5'-Phosphoribosyl)-5-amino-4-imidazolecarboxamide. 1-(5'-Phosphoribosyl)-5-amino-4-(N-succinocarboxamide)-imidazole <=> Fumarate + 1-(5'-Phosphoribosyl)-5-amino-4-imidazolecarboxamide (R04559, EC 4.3.2.2). Catalysed by adenylosuccinate lyase: Dvul_0426.
10) 1-(5'-Phosphoribosyl)-5-amino-4-imidazolecarboxamide => 1-(5'-Phosphoribosyl)-5-formamido-4-imidazolecarboxamide. 10-Formyltetrahydrofolate + 1-(5'-Phosphoribosyl)-5-amino-4-imidazolecarboxamide <=> Tetrahydrofolate + 1-(5'-Phosphoribosyl)-5-formamido-4-imidazolecarboxamide (R04560, EC 2.1.2.3). Catalysed by phosphoribosylaminoimidazolecarboxamide formyltransferase / IMP cyclohydrolase: Dvul_0180.
11) 1-(5'-Phosphoribosyl)-5-formamido-4-imidazolecarboxamide <=> IMP. IMP + H2O <=> 1-(5'-Phosphoribosyl)-5-formamido-4-imidazolecarboxamide (R01127, EC 3.5.4.10). Catalysed by phosphoribosylaminoimidazolecarboxamide formyltransferase / IMP cyclohydrolase: Dvul_0180.

Reaction sequence 4
1) ADP => dADP. dADP + Thioredoxin disulfide + H2O <=> Thioredoxin + ADP (R02017, EC 1.17.4.1). Catalysed by ribonucleoside-diphosphate reductase alpha chain: Dvul_0018.
2) dADP <=> dATP. ATP + dADP <=> ADP + dATP (R01137, EC 2.7.4.6). Catalysed by nucleoside-diphosphate kinase: Dvul_0925.
3) New starting compound: GDP => dGDP. dGDP + Thioredoxin disulfide + H2O <=> GDP + Thioredoxin (R02019, EC 1.17.4.1). Catalysed by ribonucleoside-diphosphate reductase alpha chain: Dvul_0018.
4) dGDP <=> dGTP. ATP + dGDP <=> ADP + dGTP (R01857, EC 2.7.4.6). Catalysed by nucleoside-diphosphate kinase: Dvul_0925.
5) New starting compound: CDP => dCDP. dCDP + Thioredoxin disulfide + H2O <=> Thioredoxin + CDP (R02024, EC 1.17.4.1). Catalysed by ribonucleoside-diphosphate reductase alpha chain: Dvul_0018.
6) dCDP => dCTP. ATP + dCDP <=> ADP + dCTP (R02326, EC 2.7.4.6). Catalysed by nucleoside-diphosphate kinase: Dvul_0925.
7) New starting compound: UDP => dUDP. dUDP + Thioredoxin disulfide + H2O <=> Thioredoxin + UDP (R02018, EC 1.17.4.1). Catalysed by ribonucleoside-diphosphate reductase alpha chain: Dvul_0018.
8) dUDP => dUTP. ATP + dUDP <=> ADP + dUTP (R02331, EC 2.7.4.6). Catalysed by nucleoside-diphosphate kinase: Dvul_0925.

Reaction sequence 5 (genes listed for only part of it)
1) AMP => IMP. Reaction R00181. No gene is listed for this step.
2) IMP => Inosine. IMP + H2O <=> Inosine + Orthophosphate (R01126, EC 3.1.3.5). Catalysed by 5'/3'-nucleotidase: Dvul_1090.
3) From the substrate of step 1: AMP => Adenosine. AMP + H2O <=> Adenosine + Orthophosphate (R00183, EC 3.1.3.5). Catalysed by 5'/3'-nucleotidase: Dvul_1090.
4) Adenosine => Inosine. Adenosine + H2O <=> Inosine + Ammonia (R01560, EC 3.5.4.4). Catalysed by purine-nucleoside/S-methyl-5'-thioadenosine phosphorylase / adenosine deaminase: Dvul_2619.
5) Inosine <=> Hypoxanthine. Inosine + Orthophosphate <=> Hypoxanthine + alpha-D-Ribose 1-phosphate (R01863, EC 2.4.2.1). Catalysed by purine-nucleoside phosphorylase: Dvul_1011; purine-nucleoside/S-methyl-5'-thioadenosine phosphorylase / adenosine deaminase: Dvul_2619.
6) Hypoxanthine => Xanthine. Reaction R01768 or R01769. No gene is listed for this step.
7) Xanthine => Urate. Reaction R02103 or R02107. No gene is listed for this step.

Reaction sequence 6 (genes listed for only part of it)
1) GMP => Guanosine. GMP + H2O <=> Guanosine + Orthophosphate (R01227, EC 3.1.3.5). Catalysed by 5'/3'-nucleotidase: Dvul_1090.
2) Guanosine <=> Guanine. Guanosine + Orthophosphate <=> Guanine + alpha-D-Ribose 1-phosphate (R02147, EC 2.4.2.1). Catalysed by purine-nucleoside phosphorylase: Dvul_1011; purine-nucleoside/S-methyl-5'-thioadenosine phosphorylase / adenosine deaminase: Dvul_2619.
3) Guanine => Xanthine. Reaction R01676. No gene is listed for this step.
4) Xanthine => Urate. Reaction R02103 or R02107. No gene is listed for this step.

Further reactions
  D-Ribose 5-phosphate => 5-Phospho-alpha-D-ribose 1-diphosphate. ATP + D-Ribose 5-phosphate <=> AMP + 5-Phospho-alpha-D-ribose 1-diphosphate (R01049, EC 2.7.6.1). Catalysed by ribose-phosphate pyrophosphokinase: Dvul_1558.
  Adenine => Hypoxanthine. Adenine + H2O <=> Hypoxanthine + Ammonia (R01244, EC 3.5.4.2). Catalysed by adenine deaminase: Dvul_2495.
  Hypoxanthine => IMP. IMP + Diphosphate <=> Hypoxanthine + 5-Phospho-alpha-D-ribose 1-diphosphate (R01132, EC 2.4.2.8). Catalysed by hypoxanthine phosphoribosyltransferase: Dvul_1545.
  Adenine <=> Deoxyadenosine. Deoxyadenosine + Orthophosphate <=> Adenine + 2-Deoxy-D-ribose 1-phosphate (R02557, EC 2.4.2.1). Catalysed by purine-nucleoside phosphorylase: Dvul_1011.
  dAMP <=> dADP. ATP + dAMP <=> ADP + dADP (R01547, EC 2.7.4.3). Catalysed by adenylate kinase: Dvul_1235.
  dAMP <=> Deoxyadenosine. dAMP + H2O <=> Deoxyadenosine + Orthophosphate (R02088, EC 3.1.3.5). Catalysed by 5'/3'-nucleotidase: Dvul_1090.
  Deoxyinosine <=> Hypoxanthine. Deoxyinosine + Orthophosphate <=> Hypoxanthine + 2-Deoxy-D-ribose 1-phosphate (R02748, EC 2.4.2.1). Catalysed by purine-nucleoside phosphorylase: Dvul_1011.
  Adenosine <=> AMP. ATP + Adenosine <=> ADP + AMP (R00185, EC 2.7.1.20). Catalysed by adenosine kinase: Dvul_2001.
  Adenosine <=> Adenine. Adenosine + Orthophosphate <=> Adenine + alpha-D-Ribose 1-phosphate (R01561, EC 2.4.2.1). Catalysed by purine-nucleoside phosphorylase: Dvul_1011; purine-nucleoside/S-methyl-5'-thioadenosine phosphorylase / adenosine deaminase: Dvul_2619.
  Xanthine => Xanthosine 5'-phosphate. Xanthosine 5'-phosphate + Diphosphate <=> Xanthine + 5-Phospho-alpha-D-ribose 1-diphosphate (R02142, EC 2.4.2.22, 2.4.2.8). Catalysed by hypoxanthine phosphoribosyltransferase: Dvul_1545; xanthine phosphoribosyltransferase: Dvul_1928.
  Xanthosine 5'-phosphate => Xanthosine. Xanthosine 5'-phosphate + H2O <=> Xanthosine + Orthophosphate (R02719, EC 3.1.3.5). Catalysed by 5'/3'-nucleotidase: Dvul_1090.
  Xanthosine <=> Xanthine. Xanthosine + Orthophosphate <=> Xanthine + alpha-D-Ribose 1-phosphate (R02297, EC 2.4.2.1). Catalysed by purine-nucleoside phosphorylase: Dvul_1011.
  ADP => P1,P4-Bis(5'-adenosyl)tetraphosphate. ADP + ATP <=> Orthophosphate + P1,P4-Bis(5'-adenosyl)tetraphosphate (R00126, EC 2.7.7.53). Catalysed by ATP adenylyltransferase: Dvul_1434.
  ATP => AMP. ATP + H2O <=> AMP + Diphosphate (R00087, EC 3.6.1.9). Catalysed by nucleoside triphosphate diphosphatase: Dvul_1871.
  ATP => 3',5'-Cyclic AMP. ATP <=> 3',5'-Cyclic AMP + Diphosphate (R00089, EC 4.6.1.1). Catalysed by adenylate cyclase, class 2: Dvul_1534.
  ATP => dATP. ATP + Formate <=> dATP + CO2 + H2O (R11634, EC 1.1.98.6). Catalysed by ribonucleoside-triphosphate reductase (formate): Dvul_0421, Dvul_2681.
  Guanine => GMP. GMP + Diphosphate <=> Guanine + 5-Phospho-alpha-D-ribose 1-diphosphate (R01229, EC 2.4.2.22, 2.4.2.8). Catalysed by hypoxanthine phosphoribosyltransferase: Dvul_1545; xanthine phosphoribosyltransferase: Dvul_1928.
  dGTP => dGMP. dGTP + H2O <=> dGMP + Diphosphate (R01855, EC 3.6.1.-). Catalysed by XTP/dITP diphosphohydrolase: Dvul_0232.
  dGMP <=> Deoxyguanosine. dGMP + H2O <=> Deoxyguanosine + Orthophosphate (R01968, EC 3.1.3.5). Catalysed by 5'/3'-nucleotidase: Dvul_1090.
  dGMP <=> dGDP. ATP + dGMP <=> ADP + dGDP (R02090, EC 2.7.4.8). Catalysed by guanylate kinase: Dvul_2084.
  N6-Succino-2-amino-2'-deoxyadenylate => dZMP. N6-Succino-2-amino-2'-deoxyadenylate <=> dZMP + Fumarate (R12851, EC 4.3.2.2). Catalysed by adenylosuccinate lyase: Dvul_0426.
  dZMP => dZDP. dZMP + ATP <=> dZDP + ADP (R12852, EC 2.7.4.8). Catalysed by guanylate kinase: Dvul_2084.
  dZDP => dZTP. dZDP + ATP <=> dZTP + ADP (R12853, EC 2.7.4.6). Catalysed by nucleoside-diphosphate kinase: Dvul_0925.
  Deoxyguanosine <=> Guanine. Deoxyguanosine + Orthophosphate <=> Guanine + 2-Deoxy-D-ribose 1-phosphate (R01969, EC 2.4.2.1). Catalysed by purine-nucleoside phosphorylase: Dvul_1011.
  GTP => GMP. GTP + H2O <=> GMP + Diphosphate (R00426, EC 3.6.1.9). Catalysed by nucleoside triphosphate diphosphatase: Dvul_1871.
  GTP => Guanosine 3'-diphosphate 5'-triphosphate. ATP + GTP <=> AMP + Guanosine 3'-diphosphate 5'-triphosphate (R00429, EC 2.7.6.5). Catalysed by GTP diphosphokinase / guanosine-3',5'-bis(diphosphate) 3'-diphosphatase: Dvul_1146.
  Guanosine 3',5'-bis(diphosphate) <=> GDP. Guanosine 3',5'-bis(diphosphate) + H2O <=> GDP + Diphosphate (R00336, EC 3.1.7.2). Catalysed by GTP diphosphokinase / guanosine-3',5'-bis(diphosphate) 3'-diphosphatase: Dvul_1146.
  GTP => 3',5'-Cyclic GMP. GTP <=> 3',5'-Cyclic GMP + Diphosphate (R00434, EC 4.6.1.1). Catalysed by adenylate cyclase, class 2: Dvul_1534.
  GTP => dGTP. GTP + Formate <=> dGTP + CO2 + H2O (R11633, EC 1.1.98.6). Catalysed by ribonucleoside-triphosphate reductase (formate): Dvul_0421, Dvul_2681.
  IDP <=> ITP. ATP + IDP <=> ADP + ITP (R00722, EC 2.7.4.6). Catalysed by nucleoside-diphosphate kinase: Dvul_0925.
  ITP => IMP. ITP + H2O <=> IMP + Diphosphate (R00720, EC 3.6.1.66). Catalysed by XTP/dITP diphosphohydrolase: Dvul_0232; nucleoside triphosphate diphosphatase: Dvul_1871.
  alpha-D-Ribose 1-phosphate <=> D-Ribose 5-phosphate (R01057, EC 5.4.2.2). Catalysed by phosphoglucomutase: Dvul_1648; phosphomannomutase / phosphoglucomutase: Dvul_2278.
  XTP => Xanthosine 5'-phosphate. XTP + H2O <=> Xanthosine 5'-phosphate + Diphosphate (R02720, EC 3.6.1.66). Catalysed by XTP/dITP diphosphohydrolase: Dvul_0232.
  dIDP <=> dITP. ATP + dIDP <=> ADP + dITP (R03530, EC 2.7.4.6). Catalysed by nucleoside-diphosphate kinase: Dvul_0925.
  dITP => 2'-Deoxyinosine 5'-phosphate. dITP + H2O <=> 2'-Deoxyinosine 5'-phosphate + Diphosphate (R03531, EC 3.6.1.66). Catalysed by XTP/dITP diphosphohydrolase: Dvul_0232.
  2',3'-Cyclic AMP => 3'-AMP. 2',3'-Cyclic AMP + H2O <=> 3'-AMP (R03537, EC 3.1.4.16). Catalysed by 2',3'-cyclic-nucleotide 2'-phosphodiesterase: Dvul_2034.
  3'-AMP => Adenosine. 3'-AMP + H2O <=> Adenosine + Orthophosphate (R01562, EC 3.1.3.6). Catalysed by 5'/3'-nucleotidase: Dvul_1090.
  2',3'-Cyclic GMP => Guanosine 3'-phosphate. 2',3'-Cyclic GMP + H2O <=> Guanosine 3'-phosphate (R05135, EC 3.1.4.16). Catalysed by 2',3'-cyclic-nucleotide 2'-phosphodiesterase: Dvul_2034.
  Guanosine 3'-phosphate => Guanosine. Guanosine 3'-phosphate + H2O <=> Guanosine + Orthophosphate (R02148, EC 3.1.3.6). Catalysed by 5'/3'-nucleotidase: Dvul_1090.
  Sulfate => Adenylyl sulfate. ATP + Sulfate <=> Diphosphate + Adenylyl sulfate (R00529, EC 2.7.7.4). Catalysed by sulfate adenylyltransferase: Dvul_1771.
  Adenylyl sulfate => 3'-Phosphoadenylyl sulfate. ATP + Adenylyl sulfate <=> ADP + 3'-Phosphoadenylyl sulfate (R00509, EC 2.7.1.25). Catalysed by adenylylsulfate kinase: Dvul_3030.
  Adenylyl sulfate => P1,P4-Bis(5'-adenosyl)tetraphosphate. Adenylyl sulfate + ATP <=> Sulfate + P1,P4-Bis(5'-adenosyl)tetraphosphate (R01618, EC 2.7.7.53). Catalysed by ATP adenylyltransferase: Dvul_1434.

This pathway is Purine metabolism - Nitratidesulfovibrio vulgaris DP4.
KEGG pathway dvl00230
Class: Metabolism > Nucleotide metabolism

Modules complete in this genome
  Adenine ribonucleotide biosynthesis, IMP => ADP,ATP (M00049)
  Guanine ribonucleotide biosynthesis, IMP => GDP,GTP (M00050)
  PRPP biosynthesis, ribose-5P => PRPP (M00005)
